Cardiolipin Biosynthesis CL(i-13:0/i-14:0/a-21:0/i-17:0) (SMP0057623, PW058548)

Organism: Homo sapiens
Category: Disease

Summary:
Cardiolipin (CL) is an important component of the inner mitochondrial membrane where it constitutes about 20% of the total lipid composition. It is essential for the optimal function of numerous enzymes that are involved in mitochondrial energy metabolism. (Wikipedia) Cardiolipin biosynthesis occurs mainly in the mitochondria, but there also exists an alternative synthesis route for CDP-diacylglycerol that takes place in the endoplasmic reticulum. This second route may supplement this pathway. All membrane-localized enzymes are coloured dark green in the image. First, dihydroxyacetone phosphate (or glycerone phosphate) from glycolysis is used by the cytosolic enzyme glycerol-3-phosphate dehydrogenase [NAD(+)] to synthesize sn-glycerol 3-phosphate. Second, the mitochondrial outer membrane enzyme glycerol-3-phosphate acyltransferase esterifies an acyl-group to the sn-1 position of sn-glycerol 3-phosphate to form 1-acyl-sn-glycerol 3-phosphate (lysophosphatidic acid or LPA). Third, the enzyme 1-acyl-sn-glycerol-3-phosphate acyltransferase converts LPA into phosphatidic acid (PA or 1,2-diacyl-sn-glycerol 3-phosphate) by esterifying an acyl-group to the sn-2 position of the glycerol backbone. PA is then transferred to the inner mitochondrial membrane to continue cardiolipin synthesis. Fourth, magnesium-dependent phosphatidate cytidylyltransferase catalyzes the conversion of PA into CDP-diacylglycerol. Fifth, CDP-diacylglycerol--glycerol-3-phosphate 3-phosphatidyltransferase synthesizes phosphatidylglycerophosphate (PGP). Sixth, phosphatidylglycerophosphatase and protein-tyrosine phosphatase dephosphorylates PGP to form phosphatidylglycerol (PG). Last, cardiolipin synthase catalyzes the synthesis of cardiolipin by transferring a phosphatidyl group from a second CDP-diacylglycerol to PG. It requires a divalent metal cation cofactor. Newly synthesized cardiolipins undergo remodeling, a process carried out by the enzyme tafazzin. A mutated tafazzin gene disrupts this post-synthetic remodeling and causes Barth syndrome (BTHS), an X-linked human disease (PMID: 16973164). BTHS patients seem to lack acyl specificity and consequently, many potential cardiolipin species can exist (PMID: 16226238).

Reactions:
1. NADH + Dihydroxyacetone phosphate + Hydrogen Ion => NAD + Glycerol 3-phosphate; catalysed by Glycerol-3-phosphate dehydrogenase [NAD(+)], cytoplasmic (GPD1)
2. Isotridecanoyl-CoA + Glycerol 3-phosphate => Coenzyme A + LPA(i-13:0/0:0); catalysed by Glycerol-3-phosphate acyltransferase 1, mitochondrial (GPAM)
3. LPA(i-13:0/0:0) + Isotetradecanoyl-CoA => Coenzyme A + PA(i-13:0/i-14:0); catalysed by 1-acyl-sn-glycerol-3-phosphate acyltransferase epsilon (AGPAT5)
4. Cytidine triphosphate + PA(i-13:0/i-14:0) => CDP-DG(i-13:0/i-14:0) + Pyrophosphate; catalysed by Phosphatidate cytidylyltransferase 2 (CDS2); EC 2.7.7.41
5. CDP-DG(i-13:0/i-14:0) + Glycerol 3-phosphate => Cytidine monophosphate + PGP(i-13:0/i-14:0); catalysed by CDP-diacylglycerol--glycerol-3-phosphate 3-phosphatidyltransferase, mitochondrial (PGS1); EC 2.7.8.5
6. Water + PGP(i-13:0/i-14:0) => Phosphate + PG(i-13:0/i-14:0); catalysed by Phosphatidylglycerophosphatase and protein-tyrosine phosphatase 1 (PTPMT1)
7. PG(i-13:0/i-14:0) + CDP-DG(a-21:0/i-17:0) => Cytidine monophosphate + CL(i-13:0/i-14:0/a-21:0/i-17:0); catalysed by Cardiolipin synthase (CRLS1)

Linked pathways:
Glycolysis via Dihydroxyacetone phosphate

Proteins:
Phosphatidate cytidylyltransferase 2 (CDS2, O95674); Cardiolipin synthase (CRLS1, Q9UJA2); CDP-diacylglycerol--glycerol-3-phosphate 3-phosphatidyltransferase, mitochondrial (PGS1, Q32NB8); Glycerol-3-phosphate acyltransferase 1, mitochondrial (GPAM, Q9HCL2); Glycerol-3-phosphate dehydrogenase [NAD(+)], cytoplasmic (GPD1, P21695); Phosphatidylglycerophosphatase and protein-tyrosine phosphatase 1 (PTPMT1, Q8WUK0); 1-acyl-sn-glycerol-3-phosphate acyltransferase epsilon (AGPAT5, Q9NUQ2)

Metabolites:
CDP-DG(a-21:0/i-17:0); CDP-DG(i-13:0/i-14:0); CL(i-13:0/i-14:0/a-21:0/i-17:0); Coenzyme A; Cytidine monophosphate; Cytidine triphosphate; Dihydroxyacetone phosphate; Glycerol 3-phosphate; Hydrogen Ion; Isotetradecanoyl-CoA; Isotridecanoyl-CoA; LPA(i-13:0/0:0); NAD; NADH; PA(i-13:0/i-14:0); PG(i-13:0/i-14:0); PGP(i-13:0/i-14:0); Phosphate; Pyrophosphate; Water

References:
PMID 16678169, PMID 21173190, PMID 22409430, PMID 18238778, PMID 16460752, PMID 24549054, PMID 7772607, PMID 14702039, PMID 17974005